Chlorocyclohexane and chlorobenzene degradation - Enterococcus faecalis 7L76
KEGG pathway ene00361
Organism: Enterococcus faecalis 7L76 (Prokaryotes > Bacteria > Bacilli > Enterococcus)
Genes are placed on KEGG's reference pathway by orthology. The organism may not use every step.
Class: Metabolism > Xenobiotics biodegradation and metabolism

Reactions:
  Chloroacetic acid => Glycolate. Chloroacetic acid + H2O <=> Glycolate + Hydrochloric acid (R05287, EC 3.8.1.2). Catalysed by 2-haloacid dehalogenase: ENT_22700.
  4-Chlorocatechol => 5-Chloro-2-hydroxymuconic semialdehyde. 4-Chlorocatechol + Oxygen <=> 5-Chloro-2-hydroxymuconic semialdehyde (R05406, EC 1.13.11.2). Catalysed by catechol 2,3-dioxygenase: ENT_24640, ENT_17690.
